Cell Envelope Biosynthesis in Alistipes shahii WAL 8301
Subsystem of EMBL GEMs Alistipes shahii WAL 8301, a genome-scale metabolic model of Alistipes shahii WAL 8301. It holds 113 reactions and 29 genes.
The model file names no subsystems; reactions are grouped by the subsystem or pathway that their identifiers have in BiGG, VMH, KEGG or MetaCyc, so a group may be only a fragment of its pathway.

1. 3-oxoacyl-[acyl-carrier-protein] reductase (n-C4:0) (3OAR40), EC 1.1.1.100
   Acetoacetyl-ACP + H+ + NADPH <=> (3R)-3-Hydroxyacyl-[acyl-carrier protein] + NADP+  (cytosol)
   Genes: fabG or NQ492_RS10330 or NQ492_RS14670 or NQ492_RS06455

2. 3-hydroxyacyl-[acyl-carrier-protein] dehydratase (n-C4:0) (3HAD40), EC 4.2.1.58
   (3R)-3-Hydroxyacyl-[acyl-carrier protein] => But-2-enoyl-[acyl-carrier protein] + H2O  (cytosol)

3. Enoyl-[acyl-carrier-protein] reductase (NADH) (n-C4:0) (EAR40x), EC 2.3.1.-
   But-2-enoyl-[acyl-carrier protein] + H+ + NADH => Butyryl-ACP (n-C4:0ACP) + NAD+  (cytosol)
   Genes: NQ492_RS11560

4. 3-oxoacyl-[acyl-carrier-protein] synthase (n-C6:0) (3OAS60), EC 2.3.1.86
   Butyryl-ACP (n-C4:0ACP) + H+ + Malonyl-[acyl-carrier protein] => 3-Oxohexanoyl-[acyl-carrier protein] + Acyl carrier protein + CO2  (cytosol)
   Genes: fabF or NQ492_RS10280

5. 3-oxoacyl-[acyl-carrier-protein] reductase (n-C6:0) (3OAR60), EC 2.3.1.86
   3-Oxohexanoyl-[acyl-carrier protein] + H+ + NADPH <=> (R)-3-Hydroxyhexanoyl-[acyl-carrier protein] + NADP+  (cytosol)
   Genes: fabG or NQ492_RS10330 or NQ492_RS14670 or NQ492_RS06455

6. 3-hydroxyacyl-[acyl-carrier-protein] dehydratase (n-C6:0) (3HAD60), EC 4.2.1.59
   (R)-3-Hydroxyhexanoyl-[acyl-carrier protein] => H2O + Trans-Hex-2-enoyl-[acyl-carrier protein]  (cytosol)

7. Enoyl-[acyl-carrier-protein] reductase (NADH) (n-C6:0) (EAR60x), EC 2.3.1.-
   H+ + NADH + Trans-Hex-2-enoyl-[acyl-carrier protein] => Hexanoyl-ACP (n-C6:0ACP) + NAD+  (cytosol)
   Genes: NQ492_RS11560

8. 3-oxoacyl-[acyl-carrier-protein] synthase (n-C8:0) (3OAS80), EC 2.3.1.86
   H+ + Hexanoyl-ACP (n-C6:0ACP) + Malonyl-[acyl-carrier protein] => 3-Oxooctanoyl-[acyl-carrier protein] + Acyl carrier protein + CO2  (cytosol)
   Genes: fabF or NQ492_RS10280

9. 3-oxoacyl-[acyl-carrier-protein] reductase (n-C8:0) (3OAR80), EC 2.3.1.86
   3-Oxooctanoyl-[acyl-carrier protein] + H+ + NADPH <=> (R)-3-Hydroxyoctanoyl-[acyl-carrier protein] + NADP+  (cytosol)
   Genes: fabG or NQ492_RS10330 or NQ492_RS14670 or NQ492_RS06455

10. 3-hydroxyacyl-[acyl-carrier-protein] dehydratase (n-C8:0) (3HAD80), EC 4.2.1.59
   (R)-3-Hydroxyoctanoyl-[acyl-carrier protein] => H2O + Trans-Oct-2-enoyl-[acyl-carrier protein]  (cytosol)

11. Enoyl-[acyl-carrier-protein] reductase (NADH) (n-C8:0) (EAR80x), EC 2.3.1.-
   H+ + NADH + Trans-Oct-2-enoyl-[acyl-carrier protein] => NAD+ + Octanoyl-ACP (n-C8:0ACP)  (cytosol)
   Genes: NQ492_RS11560

12. 3-oxoacyl-[acyl-carrier-protein] synthase (n-C10:0) (3OAS100), EC 2.3.1.86
   H+ + Malonyl-[acyl-carrier protein] + Octanoyl-ACP (n-C8:0ACP) => 3-Oxodecanoyl-[acyl-carrier protein] + Acyl carrier protein + CO2  (cytosol)
   Genes: fabF or NQ492_RS10280

13. 3-oxoacyl-[acyl-carrier-protein] reductase (n-C10:0) (3OAR100), EC 2.3.1.86
   3-Oxodecanoyl-[acyl-carrier protein] + H+ + NADPH <=> (R)-3-Hydroxydecanoyl-[acyl-carrier protein] + NADP+  (cytosol)
   Genes: fabG or NQ492_RS10330 or NQ492_RS14670 or NQ492_RS06455

14. 3-hydroxyacyl-[acyl-carrier-protein] dehydratase (n-C10:0) (3HAD100), EC 4.2.1.59
   (R)-3-Hydroxydecanoyl-[acyl-carrier protein] => H2O + Trans-Dec-2-enoyl-[acyl-carrier protein]  (cytosol)

15. Enoyl-[acyl-carrier-protein] reductase (NADH) (n-C10:0) (EAR100x), EC 2.3.1.-
   H+ + NADH + Trans-Dec-2-enoyl-[acyl-carrier protein] => Decanoyl-ACP (n-C10:0ACP) + NAD+  (cytosol)
   Genes: NQ492_RS11560

16. 3-oxoacyl-[acyl-carrier-protein] synthase (n-C12:0) (3OAS120), EC 2.3.1.86
   Decanoyl-ACP (n-C10:0ACP) + H+ + Malonyl-[acyl-carrier protein] => 3-Oxododecanoyl-[acyl-carrier protein] + Acyl carrier protein + CO2  (cytosol)
   Genes: fabF or NQ492_RS10280

17. 3-oxoacyl-[acyl-carrier-protein] reductase (n-C12:0) (3OAR120), EC 2.3.1.86
   3-Oxododecanoyl-[acyl-carrier protein] + H+ + NADPH <=> (R)-3-Hydroxydodecanoyl-[acyl-carrier protein] + NADP+  (cytosol)
   Genes: fabG or NQ492_RS10330 or NQ492_RS14670 or NQ492_RS06455

18. 3-hydroxyacyl-[acyl-carrier-protein] dehydratase (n-C12:0) (3HAD120), EC 4.2.1.59
   (R)-3-Hydroxydodecanoyl-[acyl-carrier protein] => H2O + Trans-Dodec-2-enoyl-[acyl-carrier protein]  (cytosol)

19. Enoyl-[acyl-carrier-protein] reductase (NADH) (n-C12:0) (EAR120x), EC 2.3.1.-
   H+ + NADH + Trans-Dodec-2-enoyl-[acyl-carrier protein] => Dodecanoyl-ACP (n-C12:0ACP) + NAD+  (cytosol)
   Genes: NQ492_RS11560

20. 3-oxoacyl-[acyl-carrier-protein] synthase (n-C14:0) (3OAS140), EC 2.3.1.86
   Dodecanoyl-ACP (n-C12:0ACP) + H+ + Malonyl-[acyl-carrier protein] => 3-Oxotetradecanoyl-[acyl-carrier protein] + Acyl carrier protein + CO2  (cytosol)
   Genes: fabF or NQ492_RS10280

21. 3-oxoacyl-[acyl-carrier-protein] reductase (n-C14:0) (3OAR140), EC 2.3.1.86
   3-Oxotetradecanoyl-[acyl-carrier protein] + H+ + NADPH <=> (R)-3-Hydroxytetradecanoyl-[acyl-carrier protein] + NADP+  (cytosol)
   Genes: fabG or NQ492_RS10330 or NQ492_RS14670 or NQ492_RS06455

22. 3-hydroxyacyl-[acyl-carrier-protein] dehydratase (n-C14:0) (3HAD140), EC 4.2.1.59
   (R)-3-Hydroxytetradecanoyl-[acyl-carrier protein] => H2O + Trans-Tetradec-2-enoyl-[acyl-carrier protein]  (cytosol)

23. Enoyl-[acyl-carrier-protein] reductase (NADH) (n-C14:0) (EAR140x), EC 2.3.1.-
   H+ + NADH + Trans-Tetradec-2-enoyl-[acyl-carrier protein] => Myristoyl-ACP (n-C14:0ACP) + NAD+  (cytosol)
   Genes: NQ492_RS11560

24. 3-oxoacyl-[acyl-carrier-protein] synthase (n-C16:0) (3OAS160), EC 2.3.1.86
   H+ + Malonyl-[acyl-carrier protein] + Myristoyl-ACP (n-C14:0ACP) => 3-Oxohexadecanoyl-[acyl-carrier protein] + Acyl carrier protein + CO2  (cytosol)
   Genes: fabF or NQ492_RS10280

25. 3-oxoacyl-[acyl-carrier-protein] reductase (n-C16:0) (3OAR160), EC 2.3.1.86
   3-Oxohexadecanoyl-[acyl-carrier protein] + H+ + NADPH <=> R-3-hydroxypalmitoyl-[acyl-carrier protein] + NADP+  (cytosol)
   Genes: fabG or NQ492_RS10330 or NQ492_RS14670 or NQ492_RS06455

26. 3-hydroxyacyl-[acyl-carrier-protein] dehydratase (n-C16:0) (3HAD160), EC 4.2.1.59
   R-3-hydroxypalmitoyl-[acyl-carrier protein] => H2O + Trans-Hexadec-2-enoyl-[acyl-carrier protein]  (cytosol)

27. Enoyl-[acyl-carrier-protein] reductase (NADH) (n-C16:0) (EAR160x), EC 1.3.1.9
   H+ + NADH + Trans-Hexadec-2-enoyl-[acyl-carrier protein] => NAD+ + Palmitoyl-ACP (n-C16:0ACP)  (cytosol)
   Genes: NQ492_RS11560

28. 3-oxoacyl-[acyl-carrier-protein] synthase (n-C18:0) (3OAS180), EC 2.3.1.41
   H+ + Malonyl-[acyl-carrier protein] + Palmitoyl-ACP (n-C16:0ACP) => 3-Oxooctadecanoyl-[acyl-carrier protein] + Acyl carrier protein + CO2  (cytosol)
   Genes: fabF or NQ492_RS10280

29. 3-oxoacyl-[acyl-carrier-protein] reductase (n-C18:0) (3OAR180), EC 1.1.1.100
   3-Oxooctadecanoyl-[acyl-carrier protein] + H+ + NADPH <=> (R)-3-Hydroxyoctadecanoyl-[acyl-carrier protein] + NADP+  (cytosol)
   Genes: fabG or NQ492_RS10330 or NQ492_RS14670 or NQ492_RS06455

30. 3-hydroxyacyl-[acyl-carrier-protein] dehydratase (n-C18:0) (3HAD180), EC 4.2.1.61
   (R)-3-Hydroxyoctadecanoyl-[acyl-carrier protein] => H2O + Trans-octadec-2-enoyl-[acyl-carrier protein]  (cytosol)

31. Enoyl-[acyl-carrier-protein] reductase (NADH) (n-C18:0) (EAR180x), EC 1.3.1.9
   H+ + NADH + Trans-octadec-2-enoyl-[acyl-carrier protein] => NAD+ + Octadecanoyl-ACP (n-C18:0ACP)  (cytosol)
   Genes: NQ492_RS11560

32. Enoyl-[acyl-carrier-protein] reductase (NADPH) (n-C18:0) (EAR180y), EC 1.3.1.10
   H+ + NADPH + Trans-octadec-2-enoyl-[acyl-carrier protein] => NADP+ + Octadecanoyl-ACP (n-C18:0ACP)  (cytosol)
   Genes: NQ492_RS11560

33. Acyl-[acyl-carrier-protein] synthetase (n-C14:0) (AACPS1), EC 6.2.1.20
   Acyl carrier protein + ATP + Tetradecanoate (n-C14:0) => AMP + Myristoyl-ACP (n-C14:0ACP) + Diphosphate  (cytosol)
   Genes: NQ492_RS11010

34. Acyl-[acyl-carrier-protein] synthetase  (n-C14:1) (AACPS2), EC 6.2.1.20
   Acyl carrier protein + ATP + Tetradecenoate (n-C14:1) => AMP + Diphosphate + Cis-tetradec-7-enoyl-[acyl-carrier protein] (n-C14:1)  (cytosol)
   Genes: NQ492_RS11010

35. 3-oxoacyl-[acyl-carrier-protein] synthase (n-C16:1) (3OAS161), EC 2.3.1.41
   H+ + Malonyl-[acyl-carrier protein] + Cis-tetradec-7-enoyl-[acyl-carrier protein] (n-C14:1) => 3-oxo-cis-palm-9-eoyl-[acyl-carrier protein] + Acyl carrier protein + CO2  (cytosol)
   Genes: fabF or NQ492_RS10280

36. 3-oxoacyl-[acyl-carrier-protein] reductase (n-C16:1) (3OAR161), EC 1.1.1.100
   3-oxo-cis-palm-9-eoyl-[acyl-carrier protein] + H+ + NADPH => (R)-3-hydroxy-cis-palm-9-eoyl-[acyl-carrier protein] + NADP+  (cytosol)
   Genes: fabG or NQ492_RS10330 or NQ492_RS14670 or NQ492_RS06455

37. 3-hydroxyacyl-[acyl-carrier-protein] dehydratase (n-C16:1) (3HAD161), EC 4.2.1.61
   (R)-3-hydroxy-cis-palm-9-eoyl-[acyl-carrier protein] => H2O + Trans-3-cis-9-palmitoleoyl-[acyl-carrier protein]  (cytosol)

38. Enoyl-[acyl-carrier-protein] reductase (NADH) (n-C16:1) (EAR161x), EC 1.3.1.9
   H+ + NADH + Trans-3-cis-9-palmitoleoyl-[acyl-carrier protein] => Cis-hexadec-9-enoyl-[acyl-carrier protein] (n-C16:1) + NAD+  (cytosol)
   Genes: NQ492_RS11560

39. 3-oxoacyl-[acyl-carrier-protein] synthase (n-C18:1) (3OAS181), EC 2.3.1.179
   H+ + Cis-hexadec-9-enoyl-[acyl-carrier protein] (n-C16:1) + Malonyl-[acyl-carrier protein] => 3-oxo-cis-vacc-11-enoyl-[acyl-carrier protein] + Acyl carrier protein + CO2  (cytosol)
   Genes: fabF or NQ492_RS10280

40. 3-oxoacyl-[acyl-carrier-protein] reductase (n-C18:1) (3OAR181), EC 1.1.1.100
   3-oxo-cis-vacc-11-enoyl-[acyl-carrier protein] + H+ + NADPH => (R)-3-hydroxy-cis-vacc-11-enoyl-[acyl-carrier protein] + NADP+  (cytosol)
   Genes: fabG or NQ492_RS10330 or NQ492_RS14670 or NQ492_RS06455

41. 3-hydroxyacyl-[acyl-carrier-protein] dehydratase (n-C18:1) (3HAD181), EC 4.2.1.61
   (R)-3-hydroxy-cis-vacc-11-enoyl-[acyl-carrier protein] => H2O + Trans-3-cis-11-vacceoyl-[acyl-carrier protein]  (cytosol)

42. Enoyl-[acyl-carrier-protein] reductase (NADH) (n-C18:1) (EAR181x), EC 1.3.1.9
   H+ + NADH + Trans-3-cis-11-vacceoyl-[acyl-carrier protein] => NAD+ + Cis-octadec-11-enoyl-[acyl-carrier protein] (n-C18:1)  (cytosol)
   Genes: NQ492_RS11560

43. Enoyl-[acyl-carrier-protein] reductase (NADPH) (n-C18:1) (EAR181y), EC 1.3.1.10
   H+ + NADPH + Trans-3-cis-11-vacceoyl-[acyl-carrier protein] => NADP+ + Cis-octadec-11-enoyl-[acyl-carrier protein] (n-C18:1)  (cytosol)
   Genes: NQ492_RS11560

44. Acyl-[acyl-carrier-protein] synthetase  (n-C16:0) (AACPS3), EC 6.2.1.20
   Acyl carrier protein + ATP + Hexadecanoate (n-C16:0) => AMP + Palmitoyl-ACP (n-C16:0ACP) + Diphosphate  (cytosol)
   Genes: NQ492_RS11010

45. Acyl-[acyl-carrier-protein] synthetase  (n-C16:1) (AACPS4)
   Acyl carrier protein + ATP + Hexadecenoate (n-C16:1) => AMP + Cis-hexadec-9-enoyl-[acyl-carrier protein] (n-C16:1) + Diphosphate  (cytosol)
   Genes: NQ492_RS11010

46. Acyl-[acyl-carrier-protein] synthetase  (n-C18:1) (AACPS5)
   Acyl carrier protein + ATP + Octadecenoate (n-C18:1) => AMP + Cis-octadec-11-enoyl-[acyl-carrier protein] (n-C18:1) + Diphosphate  (cytosol)
   Genes: NQ492_RS11010

47. Acyl-[acyl-carrier-protein] synthetase  (n-C18:0) (AACPS6), EC 6.2.1.20
   Acyl carrier protein + ATP + Octadecanoate (n-C18:0) => AMP + Octadecanoyl-ACP (n-C18:0ACP) + Diphosphate  (cytosol)
   Genes: NQ492_RS11010

48. Acyl-[acyl-carrier-protein] synthetase  (n-C12:0) (AACPS7), EC 6.2.1.
   Acyl carrier protein + ATP + Dodecanoate (n-C12:0) => AMP + Dodecanoyl-ACP (n-C12:0ACP) + Diphosphate  (cytosol)
   Genes: NQ492_RS11010

49. Acyl-[acyl-carrier-protein] synthetase  (n-C10:0) (AACPS8), EC 6.2.1.20
   Acyl carrier protein + ATP + Decanoate (n-C10:0) => AMP + Decanoyl-ACP (n-C10:0ACP) + Diphosphate  (cytosol)
   Genes: NQ492_RS11010

50. Acyl-[acyl-carrier-protein] synthetase  (n-C8:0) (AACPS9), EC 6.2.1.
   Acyl carrier protein + ATP + Octanoate (n-C8:0) => AMP + Octanoyl-ACP (n-C8:0ACP) + Diphosphate  (cytosol)
   Genes: NQ492_RS11010

51. Fatty-acyl-ACP hydrolase (FA80ACPHi), EC 3.1.2.21
   H2O + Octanoyl-ACP (n-C8:0ACP) => Acyl carrier protein + H+ + Octanoate (n-C8:0)  (cytosol)

52. Enoyl-[acyl-carrier-protein] reductase (NADPH) (n-C16:1) (EAR161y), EC 1.3.1.10
   H+ + NADPH + Trans-3-cis-9-palmitoleoyl-[acyl-carrier protein] => Cis-hexadec-9-enoyl-[acyl-carrier protein] (n-C16:1) + NADP+  (cytosol)
   Genes: NQ492_RS11560

53. Enoyl-[acyl-carrier-protein] reductase (NADPH) (n-C16:0) (EAR160y), EC 1.3.1.10
   H+ + NADPH + Trans-Hexadec-2-enoyl-[acyl-carrier protein] => NADP+ + Palmitoyl-ACP (n-C16:0ACP)  (cytosol)
   Genes: NQ492_RS11560

54. Enoyl-[acyl-carrier-protein] reductase (NADPH) (n-C14:0) (EAR140y), EC 2.3.1.86
   H+ + NADPH + Trans-Tetradec-2-enoyl-[acyl-carrier protein] => Myristoyl-ACP (n-C14:0ACP) + NADP+  (cytosol)
   Genes: NQ492_RS11560

55. Enoyl-[acyl-carrier-protein] reductase (NADPH) (n-C12:0) (EAR120y), EC 2.3.1.86
   H+ + NADPH + Trans-Dodec-2-enoyl-[acyl-carrier protein] => Dodecanoyl-ACP (n-C12:0ACP) + NADP+  (cytosol)
   Genes: NQ492_RS11560

56. Enoyl-[acyl-carrier-protein] reductase (NADPH) (n-C10:0) (EAR100y), EC 2.3.1.86
   H+ + NADPH + Trans-Dec-2-enoyl-[acyl-carrier protein] => Decanoyl-ACP (n-C10:0ACP) + NADP+  (cytosol)
   Genes: NQ492_RS11560

57. Trans-2-decenoyl-ACP isomerase (T2DECAI)
   Trans-Dec-2-enoyl-[acyl-carrier protein] <=> Cis-dec-3-enoyl-[acyl-carrier protein] (n-C10:1)  (cytosol)

58. 3-oxoacyl-[acyl-carrier-protein] synthase (n-C12:1) (3OAS121), EC 2.3.1.41
   Cis-dec-3-enoyl-[acyl-carrier protein] (n-C10:1) + H+ + Malonyl-[acyl-carrier protein] => 3-oxo-cis-dodec-5-enoyl-[acyl-carrier protein] + Acyl carrier protein + CO2  (cytosol)
   Genes: fabF or NQ492_RS10280

59. 3-oxoacyl-[acyl-carrier-protein] reductase (n-C12:1) (3OAR121), EC 1.1.1.100
   3-oxo-cis-dodec-5-enoyl-[acyl-carrier protein] + H+ + NADPH => (R)-3-hydroxy-cis-dodec-5-enoyl-[acyl-carrier protein] + NADP+  (cytosol)
   Genes: fabG or NQ492_RS10330 or NQ492_RS14670 or NQ492_RS06455

60. 3-hydroxyacyl-[acyl-carrier-protein] dehydratase (n-C12:1) (3HAD121), EC 4.2.1.61
   (R)-3-hydroxy-cis-dodec-5-enoyl-[acyl-carrier protein] => H2O + Trans-3-cis-5-dodecenoyl-[acyl-carrier protein]  (cytosol)

61. Enoyl-[acyl-carrier-protein] reductase (NADH) (n-C12:1) (EAR121x), EC 1.3.1.9
   H+ + NADH + Trans-3-cis-5-dodecenoyl-[acyl-carrier protein] => Cis-dodec-5-enoyl-[acyl-carrier protein] (n-C12:1) + NAD+  (cytosol)
   Genes: NQ492_RS11560

62. 3-oxoacyl-[acyl-carrier-protein] synthase (n-C14:1) (3OAS141), EC 2.3.1.41
   Cis-dodec-5-enoyl-[acyl-carrier protein] (n-C12:1) + H+ + Malonyl-[acyl-carrier protein] => 3-oxo-cis-myristol-7-eoyl-[acyl-carrier protein] + Acyl carrier protein + CO2  (cytosol)
   Genes: fabF or NQ492_RS10280

63. 3-oxoacyl-[acyl-carrier-protein] reductase (n-C14:1) (3OAR141), EC 1.1.1.100
   3-oxo-cis-myristol-7-eoyl-[acyl-carrier protein] + H+ + NADPH => (R)-3-hydroxy-cis-myristol-7-eoyl-[acyl-carrier protein] + NADP+  (cytosol)
   Genes: fabG or NQ492_RS10330 or NQ492_RS14670 or NQ492_RS06455

64. 3-hydroxyacyl-[acyl-carrier-protein] dehydratase (n-C14:1) (3HAD141), EC 4.2.1.61
   (R)-3-hydroxy-cis-myristol-7-eoyl-[acyl-carrier protein] => H2O + Trans-3-cis-7-myristoleoyl-[acyl-carrier protein]  (cytosol)

65. Enoyl-[acyl-carrier-protein] reductase (NADH) (n-C14:1) (EAR141x), EC 1.3.1.9
   H+ + NADH + Trans-3-cis-7-myristoleoyl-[acyl-carrier protein] => NAD+ + Cis-tetradec-7-enoyl-[acyl-carrier protein] (n-C14:1)  (cytosol)
   Genes: NQ492_RS11560

66. Enoyl-[acyl-carrier-protein] reductase (NADPH) (n-C14:1) (EAR141y), EC 1.3.1.10
   H+ + NADPH + Trans-3-cis-7-myristoleoyl-[acyl-carrier protein] => NADP+ + Cis-tetradec-7-enoyl-[acyl-carrier protein] (n-C14:1)  (cytosol)
   Genes: NQ492_RS11560

67. Enoyl-[acyl-carrier-protein] reductase (NADPH) (n-C12:1) (EAR121y), EC 1.3.1.10
   H+ + NADPH + Trans-3-cis-5-dodecenoyl-[acyl-carrier protein] => Cis-dodec-5-enoyl-[acyl-carrier protein] (n-C12:1) + NADP+  (cytosol)
   Genes: NQ492_RS11560

68. Enoyl-[acyl-carrier-protein] reductase (NADPH) (n-C8:0) (EAR80y), EC 2.3.1.86
   H+ + NADPH + Trans-Oct-2-enoyl-[acyl-carrier protein] => NADP+ + Octanoyl-ACP (n-C8:0ACP)  (cytosol)
   Genes: NQ492_RS11560

69. Enoyl-[acyl-carrier-protein] reductase (NADPH) (n-C6:0) (EAR60y), EC 2.3.1.86
   H+ + NADPH + Trans-Hex-2-enoyl-[acyl-carrier protein] => Hexanoyl-ACP (n-C6:0ACP) + NADP+  (cytosol)
   Genes: NQ492_RS11560

70. Enoyl-[acyl-carrier-protein] reductase (NADPH) (n-C4:0) (EAR40y), EC 2.3.1.86
   But-2-enoyl-[acyl-carrier protein] + H+ + NADPH => Butyryl-ACP (n-C4:0ACP) + NADP+  (cytosol)
   Genes: NQ492_RS11560

71. D-alanine-D-alanine ligase (reversible) (ALAALAr), EC 6.3.2.4
   2 D-Alanine + ATP <=> ADP + D-Alanyl-D-alanine + H+ + Phosphate  (cytosol)
   Genes: NQ492_RS08730 or NQ492_RS15985

72. UDP-N-acetylmuramoyl-L-alanyl-D-glutamyl-meso-2,6-diaminopimeloyl-D-alanyl-D-alanine synthetase (UGMDDS), EC 6.3.2.10
   D-Alanyl-D-alanine + ATP + UDP-N-acetylmuramoyl-L-alanyl-D-gamma-glutamyl-meso-2,6-diaminopimelate => ADP + H+ + Phosphate + UDP-N-acetylmuramoyl-L-alanyl-D-glutamyl-meso-2,6-diaminopimeloyl-D-alanyl-D-alanine  (cytosol)
   Genes: NQ492_RS03475

73. Phospho-N-acetylmuramoyl-pentapeptide-transferase (meso-2,6-diaminopimelate) (PAPPT3), EC 2.7.8.13
   Undecaprenyl phosphate + UDP-N-acetylmuramoyl-L-alanyl-D-glutamyl-meso-2,6-diaminopimeloyl-D-alanyl-D-alanine => Undecaprenyl-diphospho-N-acetylmuramoyl-L-alanyl-D-glutamyl-meso-2,6-diaminopimeloyl-D-alanyl-D-alanine + UMP  (cytosol)
   Genes: mraY

74. UDP-N-acetylglucosamine-N-acetylmuramyl-(pentapeptide)pyrophosphoryl-undecaprenol N-acetylglucosamine transferase (UAGPT3), EC 2.4.1.227
   UDP-N-acetyl-D-glucosamine + Undecaprenyl-diphospho-N-acetylmuramoyl-L-alanyl-D-glutamyl-meso-2,6-diaminopimeloyl-D-alanyl-D-alanine => H+ + Undecaprenyl-diphospho-N-acetylmuramoyl-(N-acetylglucosamine)-L-ala-D-glu-meso-2,6-diaminopimeloyl-D-ala-D-ala + UDP  (cytosol)
   Genes: murG

75. Fatty-acid-CoA thioesterase (decanoate) (FACOAE100), EC 3.1.2.2
   Decanoyl-CoA (n-C10:0CoA) + H2O => CoA + Decanoate (n-C10:0) + H+  (cytosol)

76. Fatty-acid-CoA thioesterase (hexanoate) (FACOAE60)
   H2O + Hexanoyl-CoA (n-C6:0CoA) => CoA + H+ + Hexanoate (n-C6:0)  (cytosol)

77. Fatty-acid-CoA ligase (dodecanoate transport via vectoral Co-A coupling) (FACOAL120t2pp)
   ATP [cytosol] + CoA [cytosol] + Dodecanoate (n-C12:0) [periplasm] + H+ [periplasm] => AMP [cytosol] + Dodecanoyl-CoA (n-C12:0CoA) [cytosol] + H+ [cytosol] + Diphosphate [cytosol]
   Genes: NQ492_RS01340

78. Fatty-acid-CoA ligase (tetradecanoate transport via vectoral Co-A coupling) (FACOAL140t2pp)
   ATP [cytosol] + CoA [cytosol] + H+ [periplasm] + Tetradecanoate (n-C14:0) [periplasm] => AMP [cytosol] + H+ [cytosol] + Diphosphate [cytosol] + Tetradecanoyl-CoA (n-C14:0CoA) [cytosol]
   Genes: NQ492_RS01340

79. Fatty-acid-CoA ligase (tetradecenoate transport via vectoral Co-A coupling) (FACOAL141t2pp)
   ATP [cytosol] + CoA [cytosol] + H+ [periplasm] + Tetradecenoate (n-C14:1) [periplasm] => AMP [cytosol] + H+ [cytosol] + Diphosphate [cytosol] + Tetradecenoyl-CoA (n-C14:1CoA) [cytosol]
   Genes: NQ492_RS01340

80. Fatty-acid-CoA thioesterase (tetradecenoate) (FACOAE141)
   H2O + Tetradecenoyl-CoA (n-C14:1CoA) => CoA + H+ + Tetradecenoate (n-C14:1)  (cytosol)

81. Fatty-acid-CoA ligase (hexadecanoate transport via vectoral Co-A coupling) (FACOAL160t2pp)
   ATP [cytosol] + CoA [cytosol] + H+ [periplasm] + Hexadecanoate (n-C16:0) [periplasm] => AMP [cytosol] + H+ [cytosol] + Palmitoyl-CoA (n-C16:0CoA) [cytosol] + Diphosphate [cytosol]
   Genes: NQ492_RS01340

82. Fatty-acid-CoA ligase (hexadecenoate transport via vectoral Co-A coupling) (FACOAL161t2pp)
   ATP [cytosol] + CoA [cytosol] + H+ [periplasm] + Hexadecenoate (n-C16:1) [periplasm] => AMP [cytosol] + H+ [cytosol] + Hexadecenoyl-CoA (n-C16:1CoA) [cytosol] + Diphosphate [cytosol]
   Genes: NQ492_RS01340

83. Fatty-acid-CoA thioesterase (hexadecenoate) (FACOAE161)
   H2O + Hexadecenoyl-CoA (n-C16:1CoA) => CoA + H+ + Hexadecenoate (n-C16:1)  (cytosol)

84. Fatty-acid-CoA ligase (octadecanoate transport via vectoral Co-A coupling) (FACOAL180t2pp)
   ATP [cytosol] + CoA [cytosol] + H+ [periplasm] + Octadecanoate (n-C18:0) [periplasm] => AMP [cytosol] + H+ [cytosol] + Diphosphate [cytosol] + Stearoyl-CoA (n-C18:0CoA) [cytosol]
   Genes: NQ492_RS01340

85. Fatty-acid-CoA thioesterase (octadecanoate) (FACOAE180), EC 3.1.2.2
   H2O + Stearoyl-CoA (n-C18:0CoA) => CoA + H+ + Octadecanoate (n-C18:0)  (cytosol)

86. Fatty-acid-CoA ligase (octadecenoate transport via vectoral Co-A coupling) (FACOAL181t2pp)
   ATP [cytosol] + CoA [cytosol] + H+ [periplasm] + Octadecenoate (n-C18:1) [periplasm] => AMP [cytosol] + H+ [cytosol] + Octadecenoyl-CoA (n-C18:1CoA) [cytosol] + Diphosphate [cytosol]
   Genes: NQ492_RS01340

87. Alpha-D-glucose cytidylyltransferase (G1PCTYT), EC 2.7.7.33
   CTP + D-Glucose 1-phosphate + H+ <=> Diphosphate + CDP-glucose  (cytosol)
   Genes: WP_044054335.1

88. CDP glucose 4 6 dehydratase (CDPGLC46DH), EC 4.2.1.45
   CDP-glucose => H2O + CDP-4-dehydro-6-deoxy-D-glucose  (cytosol)

89. CDP 4 dehydro 6 deoxyglucose reductase (CDP4D6DGLCRx)
   H+ + NADH + CDP-4-dehydro-6-deoxy-D-glucose => H2O + NAD+ + CDP-4-dehydro-3-6-dideoxy-D-glucose  (cytosol)

90. CDP abequose synthase (CDPABEQS)
   H+ + NADH + CDP-4-dehydro-3-6-dideoxy-D-glucose => NAD+ + CDP-abequose  (cytosol)

91. Abequosyl transferase (UDCPAT)
   CDP-abequose + Undecaprenyl diphosphate galactose-rhamnose-mannose => CDP + H+ + Undecaprenyl diphosphate galactose-rhamnose-mannose-abequose  (cytosol)

92. O-antigen Acetyl-Transferase (OACT)
   Acetyl-CoA + Undecaprenyl diphosphate galactose-rhamnose-mannose-abequose => CoA + Undecaprenyl diphosphate galactose-rhamnose-mannose-abequose-acetyl  (cytosol)

93. Glucose-1-phosphate thymidylyltransferase (G1PTT), EC 2.7.7.24
   DTTP + D-Glucose 1-phosphate + H+ => DTDPglucose + Diphosphate  (cytosol)
   Genes: rfbA or rfbA or WP_044054335.1

94. DTDPglucose 4,6-dehydratase (TDPGDH), EC 4.2.1.46
   DTDPglucose => DTDP-4-dehydro-6-deoxy-D-glucose + H2O  (cytosol)
   Genes: rfbB or rfbB

95. DTDP-4-dehydrorhamnose 3,5-epimerase (TDPDRE), EC 5.1.3.13
   DTDP-4-dehydro-6-deoxy-D-glucose => DTDP-4-dehydro-6-deoxy-L-mannose  (cytosol)
   Genes: rfbC

96. DTDP-4-dehydrorhamnose reductase (TDPDRR), EC 1.1.1.133
   DTDP-4-dehydro-6-deoxy-L-mannose + H+ + NADPH => DTDP-L-rhamnose + NADP+  (cytosol)
   Genes: rfbD

97. Rhamnosyl transferase (UDCPRT)
   DTDP-L-rhamnose + Undecaprenyl diphosphate galactose => DTDP + H+ + Undecaprenyl diphosphate galactose-rhamnose  (cytosol)

98. Mannosyl transferase (UDCPMT)
   GDP-D-mannose + Undecaprenyl diphosphate galactose-rhamnose => GDP + H+ + Undecaprenyl diphosphate galactose-rhamnose-mannose  (cytosol)

99. Glutamine-fructose-6-phosphate transaminase (GF6PTA), EC 2.6.1.16
   D-Fructose 6-phosphate + L-Glutamine => D-Glucosamine 6-phosphate + L-Glutamate  (cytosol)
   Genes: glmS

100. Glutamate racemase (GLUR), EC 5.1.1.3
   D-Glutamate <=> L-Glutamate  (cytosol)
   Genes: murI

101. Mannose-1-phosphate guanylyltransferase (GDP) (MAN1PT2), EC 2.7.7.22
   GDP + H+ + D-Mannose 1-phosphate => GDP-D-mannose + Phosphate  (cytosol)
   Genes: WP_015547940.1

102. GDP-mannose mannosyl hydrolase (GDPMNH)
   GDP-D-mannose + H2O => GDP + H+ + D-Mannose  (cytosol)

103. Myo-inositol 1-phosphatase (MI1PP), EC 3.1.3.25
   H2O + 1D-myo-Inositol 1-phosphate => Myo-Inositol + Phosphate  (cytosol)
   Genes: NQ492_RS15050

104. UDP-N-acetylglucosamine diphosphorylase (UAGDP), EC 2.7.7.23
   N-Acetyl-D-glucosamine 1-phosphate + H+ + UTP => Diphosphate + UDP-N-acetyl-D-glucosamine  (cytosol)

105. UDP-N-acetylglucosamine 1-carboxyvinyltransferase (UAGCVT), EC 2.5.1.7
   Phosphoenolpyruvate + UDP-N-acetyl-D-glucosamine => Phosphate + UDP-N-acetyl-3-O-(1-carboxyvinyl)-D-glucosamine  (cytosol)
   Genes: murA

106. UDP-N-acetylenolpyruvoylglucosamine reductase (UAPGR), EC 1.3.1.98
   H+ + NADPH + UDP-N-acetyl-3-O-(1-carboxyvinyl)-D-glucosamine => NADP+ + UDP-N-acetylmuramate  (cytosol)
   Genes: murB

107. UDP-N-acetylmuramoyl-L-alanine synthetase (UAMAS), EC 6.3.2.8
   L-Alanine + ATP + UDP-N-acetylmuramate => ADP + H+ + Phosphate + UDP-N-acetylmuramoyl-L-alanine  (cytosol)
   Genes: murC

108. UDP-N-acetylmuramoyl-L-alanyl-D-glutamate synthetase (UAMAGS), EC 6.3.2.9
   ATP + D-Glutamate + UDP-N-acetylmuramoyl-L-alanine => ADP + H+ + Phosphate + UDP-N-acetylmuramoyl-L-alanyl-D-glutamate  (cytosol)

109. UDP-N-acetylmuramoyl-L-alanyl-D-glutamyl-meso-2,6-diaminopimelate synthetase (UAAGDS), EC 6.3.2.13
   Meso-2,6-Diaminoheptanedioate + ATP + UDP-N-acetylmuramoyl-L-alanyl-D-glutamate => ADP + H+ + Phosphate + UDP-N-acetylmuramoyl-L-alanyl-D-gamma-glutamyl-meso-2,6-diaminopimelate  (cytosol)
   Genes: NQ492_RS07765

110. Undecaprenyl-diphosphatase (UDCPDP)
   H2O + Undecaprenyl diphosphate => H+ + Phosphate + Undecaprenyl phosphate  (cytosol)
   Genes: NQ492_RS06945

111. Undecaprenol-phosphate galactosephosphotransferase (UDCPGT)
   2 H+ + Undecaprenyl phosphate + UDPgalactose => UMP + Undecaprenyl diphosphate galactose  (cytosol)

112. Undecaprenyl-diphosphatase (periplasm) (UDCPDPex)
   H2O + Undecaprenyl diphosphate => H+ + Phosphate + Undecaprenyl phosphate  (extracellular space)
   Genes: NQ492_RS06945

113. UDPglucose 6-dehydrogenase (UDPGD), EC 1.1.1.22
   H2O + 2 NAD+ + UDPglucose => 3 H+ + 2 NADH + UDP-D-glucuronate  (cytosol)
   Genes: WP_015547634.1

Genes: fabG, NQ492_RS10330, NQ492_RS14670, NQ492_RS06455, fabF, NQ492_RS10280, NQ492_RS11010, NQ492_RS08730, NQ492_RS15985, NQ492_RS11560, NQ492_RS01340, WP_044054335.1, rfbA, glmS, murI, WP_015547940.1, NQ492_RS15050, mraY, rfbC, rfbD, rfbB, NQ492_RS07765, murA, murG, murC, murB, NQ492_RS06945, WP_015547634.1, NQ492_RS03475